A KEGG organism pathway
Organism: Xanthomonas citri subsp. citri UI6 (Prokaryotes > Bacteria > other Gammaproteobacteria > Xanthomonas)
The steps and any description are KEGG's general ones. This genome's genes are matched to them by orthology.

[Genes]
J158_03028: transcription-repair coupling factor [K03723; EC 5.6.2.4]
J158_01320: Excinuclease ATPase subunit [K03701]
J158_01386: Excinuclease ABC subunit A [K03701]
J158_02795: Excinuclease ABC subunit B [K03702]
J158_02241: Excinuclease ABC subunit C [K03703]
J158_04282: ATP-dependent DNA helicase UvrD [K03657; EC 5.6.2.4]
J158_04242: DNA polymerase I [K02335; EC 2.7.7.7]
J158_01777: DNA ligase, NAD-dependent [K01972; EC 6.5.1.2]

The pathway described above: Nucleotide excision repair - Xanthomonas citri subsp. citri UI6
KEGG pathway xcj03420
Class: Genetic Information Processing > Replication and repair
